One subsystem of Path2Models BMID000000141728, a genome-scale metabolic model of Methanosphaerula palustris (strain ATCC BAA-1556 / DSM 19958 / E1-9c): 45 reactions and 143 genes.
The model assigns no subsystems; reactions are grouped by the KEGG pathway of their KEGG reaction, so a group may be only a fragment of its pathway. Arrows are two-way because the pipeline did not curate directions.

1. D-fructose-1,6-bisphosphate D-glyceraldehyde-3-phosphate-lyase (glycerone-phosphate-forming), EC 4.1.2.13
   D-fructofuranose 1,6-bisphosphate(4-) <-> D-glyceraldehyde 3-phosphate + glycerone phosphate  (intracellular)
   Genes: MPAL_RS04045 or MPAL_RS04055 or MPAL_RS13050 or MPAL_RS13055 or MetaCyc_GI2F_956_MONOMER or MetaCyc_GI2F_823_MONOMER or MetaCyc_GI2F_2676_MONOMER or MetaCyc_GI2F_2677_MONOMER

2. ATP:D-fructose-6-phosphate 1-phosphotransferase, EC 2.7.1.11
   H(+) + D-fructofuranose 1,6-bisphosphate(4-) + ADP <-> ATP + beta-D-fructofuranose 6-phosphate(2-)  (intracellular)
   Genes: pfkB or MPAL_RS04045 or MPAL_RS04050 or MetaCyc_GI2F_1760_MONOMER

3. D-Fructose-1,6-bisphosphate 1-phosphohydrolase, EC 3.1.3.11
   H2O + D-fructofuranose 1,6-bisphosphate(4-) <-> beta-D-fructofuranose 6-phosphate(2-) + phosphate  (intracellular)
   Genes: MPAL_RS04045 or MPAL_RS04050 or pfkB or MetaCyc_GI2F_822_MONOMER

4. D-arabino-hex-3-ulose-6-phosphate isomerase, EC 5.3.1.27
   beta-D-fructofuranose 6-phosphate(2-) <-> D-arabino-hex-3-ulose 6-phosphate(2-)  (intracellular)
   Genes: MPAL_RS10600 or hxlB or MetaCyc_GI2F_2472_MONOMER

5. D-arabino-hex-3-ulose-6-phosphate formaldehyde-lyase (D-ribulose-5-phosphate-forming), EC 4.1.2.-, 4.1.2.43
   D-ribulose 5-phosphate(2-) + formaldehyde <-> D-arabino-hex-3-ulose 6-phosphate(2-)  (intracellular)
   Genes: MPAL_RS05185 or MPAL_RS10600 or MetaCyc_GI2F_1063_MONOMER or MetaCyc_GI2F_2176_MONOMER

6. Hydrogen:Coenzyme F420 oxidoreductase, EC 1.12.98.1
   H(+) + reduced coenzyme F420 <-> H(+) + coenzyme gamma-F420-2(4-) + H2  (intracellular)
   Genes: frhA or frhD or frhG or frhB or MPAL_RS13525 or MetaCyc_GI2F_85_MONOMER or MetaCyc_GI2F_198_MONOMER or MetaCyc_GI2F_589_MONOMER or MetaCyc_GI2F_2775_MONOMER or MetaCyc_GI2F_87_MONOMER

7. 5,10-Methylenetetrahydromethanopterin:coenzyme-F420 oxidoreductase, EC 1.12.98.2, 1.5.99.9
   H(+) + reduced coenzyme F420 + 5,10-(methanylylidene)tetrahydromethanopterin(2-) <-> 2 H(+) + coenzyme gamma-F420-2(4-) + 5,10-methylenetetrahydromethanopterin(3-)  (intracellular)
   Genes: MPAL_RS01690

8. R08058, EC 4.3.-.-
   H2O + 5,10-methylenetetrahydromethanopterin(3-) <-> formaldehyde + 5,6,7,8-tetrahydromethanopterin(3-)  (intracellular)
   Genes: MPAL_RS05185 or MetaCyc_GI2F_1063_MONOMER

9. methanol:NAD+ oxidoreductase, EC 1.1.1.244
   H(+) + NADH(2-) + formaldehyde <-> methanol + NAD(+)  (intracellular)
   Genes: katG

10. Methanol:oxygen oxidereductase, EC 1.1.3.13
   hydrogen peroxide + formaldehyde <-> methanol + dioxygen  (intracellular)
   Genes: katG

11. methanol:ferricytochrome-c oxidoreductase, EC 1.1.2.7
   2 H(+) + 2 ferrocytochrome c + formaldehyde <-> methanol + 2 ferricytochrome c  (intracellular)
   Genes: katG

12. (S)-malate:NAD+ oxidoreductase, EC 1.1.1.299, 1.1.1.37, 1.1.1.38
   H(+) + NADH(2-) + oxaloacetate <-> NAD(+) + (S)-malate  (intracellular)
   Genes: MPAL_RS08665 or MPAL_RS12955 or MetaCyc_GI2F_2112_MONOMER

13. 3-Phospho-D-glycerate:NAD+ 2-oxidoreductase, EC 1.1.1.95
   H(+) + NADH(2-) + 3-phospho-hydroxypyruvate <-> 3-phospho-D-glycerate + NAD(+)  (intracellular)
   Genes: serA or MetaCyc_GI2F_448_MONOMER

14. 2-Phospho-D-glycerate 2,3-phosphomutase, EC 5.4.2.1, 5.4.2.4
   3-phospho-D-glycerate <-> 2-phospho-D-glycerate  (intracellular)
   Genes: gpmA or MPAL_RS10075 or MPAL_RS13270 or MetaCyc_GI2F_650_MONOMER or MetaCyc_GI2F_2071_MONOMER or MetaCyc_GI2F_2723_MONOMER

15. 2-phospho-D-glycerate hydro-lyase (phosphoenolpyruvate-forming), EC 4.2.1.11
   H2O + phosphoenolpyruvate <-> 2-phospho-D-glycerate  (intracellular)
   Genes: eno or MetaCyc_GI2F_2438_MONOMER

16. Formate:NAD+ oxidoreductase, EC 1.2.1.2
   formate + NAD(+) <-> NADH(2-) + CO(2)  (intracellular)
   Genes: MPAL_RS00990 or fdhF or MPAL_RS02905 or fdhF or MetaCyc_GI2F_199_MONOMER or MetaCyc_GI2F_590_MONOMER or MetaCyc_GI2F_1552_MONOMER

17. pyruvate:ferredoxin 2-oxidoreductase (CoA-acetylating), EC 1.2.7.-, 1.2.7.1
   H(+) + CO(2) + reduced ferredoxin + acetyl-CoA(4-) <-> CoA + oxidized ferredoxin + pyruvate  (intracellular)
   Genes: MPAL_RS10045 or porA or MPAL_RS10055 or MPAL_RS10060 or MPAL_RS13570 or MPAL_RS13575 or MPAL_RS13580 or MPAL_RS13585 or MPAL_RS06030 or MetaCyc_GI2F_1996_MONOMER or MetaCyc_GI2F_2067_MONOMER or MetaCyc_GI2F_2787_MONOMER or MetaCyc_GI2F_2068_MONOMER or MetaCyc_GI2F_2786_MONOMER

18. carbon-monoxide,water:ferredoxin oxidoreductase, EC 1.2.7.4
   CO(2) + reduced ferredoxin <-> oxidized ferredoxin + H2O + carbon monoxide(1+)  (intracellular)
   Genes: MPAL_RS04270 or cooS

19. carbon monoxide dehydrogenase/acetyl-CoA synthase (CODH/ACS), EC 1.2.7.4, 1.2.99.2, 2.1.1.245, 2.3.1.-, 2.3.1.169
   H(+) + acetyl-CoA(4-) + 5,6,7,8-tetrahydromethanopterin(3-) <-> CoA + 5-methyl-5,6,7,8-tetrahydromethanopterin + carbon monoxide(1+)  (intracellular)
   Genes: acsB or MPAL_RS04080 or acsC or MPAL_RS04270 or cooS

20. 5,10-Methylenetetrahydromethanopterin:coenzyme-F420 oxidoreductase, EC 1.5.99.11
   H(+) + reduced coenzyme F420 + 5,10-methylenetetrahydromethanopterin(3-) <-> H(+) + 5-methyl-5,6,7,8-tetrahydromethanopterin + coenzyme gamma-F420-2(4-)  (intracellular)
   Genes: MPAL_RS01680

21. 5-Methyl-5,6,7,8-tetrahydromethanopterin:2-mercaptoethanesulfonate 2-methyltransferas, EC 2.1.1.86
   5,6,7,8-tetrahydromethanopterin(3-) + methyl-CoM(1-) <-> 5-methyl-5,6,7,8-tetrahydromethanopterin + coenzyme M  (intracellular)
   Genes: mtrE or mtrD or mtrC or mtrB or mtrA or MPAL_RS11555 or mtrA or mtrH or MetaCyc_GI2F_2372_MONOMER or MetaCyc_GI2F_2374_MONOMER or MetaCyc_GI2F_2375_MONOMER or MetaCyc_GI2F_2635_MONOMER or MetaCyc_GI2F_2369_MONOMER or MetaCyc_GI2F_2370_MONOMER or MetaCyc_GI2F_2371_MONOMER or MetaCyc_GI2F_2373_MONOMER or MetaCyc_GI2F_2376_MONOMER

22. Coenzyme B:coenzyme M:methanophenazine oxidoreductase, EC 1.8.98.1
   methanophenazine + coenzyme M + Coenzyme B <-> CoM-S-S-CoB(4-) + dihydromethanophenazine  (intracellular)
   Genes: MPAL_RS03930 or MPAL_RS03935 or MPAL_RS11195 or hdrB or hdrC

23. 2-(Methylthio)ethanesulfonate:N-(7-thioheptanoyl)-3-O-phosphothreonine S-(2-sulfoethyl)thiotransferase, EC 2.8.4.1
   methyl-CoM(1-) + Coenzyme B <-> CoM-S-S-CoB(4-) + methane  (intracellular)
   Genes: atwA or mcrB or mcrD or mcrC or mcrG or mcrA or atwA

24. L-glutamate:coenzyme F420-1 ligase (GDP-forming), EC 6.3.2.34
   H(+) + coenzyme F420-1(3-) + GTP + L-glutamate <-> H(+) + GDP(2-) + coenzyme gamma-F420-2(4-) + phosphate  (intracellular)
   Genes: MPAL_RS03990

25. L-glutamate:coenzyme F420-0 ligase (GDP-forming), EC 6.3.2.31
   H(+) + F420-0(2-) + GTP + L-glutamate <-> H(+) + coenzyme F420-1(3-) + GDP(2-) + phosphate  (intracellular)
   Genes: MPAL_RS03990

26. ATP:pyruvate,water phosphotransferase, EC 2.7.9.2
   H2O + pyruvate + ATP <-> 2 H(+) + AMP + phosphoenolpyruvate + phosphate  (intracellular)
   Genes: ppsA or ppsA or pyk or MetaCyc_GI2F_1472_MONOMER or MetaCyc_GI2F_2131_MONOMER

27. sulfopyruvate carboxy-lyase, EC 4.1.1.79
   H(+) + 3-sulfonatopyruvate(2-) <-> CO(2) + sulfoacetaldehyde  (intracellular)
   Genes: comD

28. Formylmethanofuran:(acceptor) oxidoreductase, EC 1.2.99.5
   4 H(+) + methanofuranate(4-) + CO(2) + AH2 <-> N-formylmethanofuran(5-) + H2O + an oxidized electron acceptor  (intracellular)
   Genes: MPAL_RS01000 or MPAL_RS01030 or MPAL_RS01035 or MPAL_RS01040 or MPAL_RS01045 or MPAL_RS02155 or MPAL_RS07875 or MPAL_RS11165 or MPAL_RS11170 or MPAL_RS11175 or MPAL_RS11180 or MPAL_RS11185 or MPAL_RS11210 or MPAL_RS11215 or MetaCyc_GI2F_200_MONOMER or MetaCyc_GI2F_205_MONOMER or MetaCyc_GI2F_206_MONOMER or MetaCyc_GI2F_434_MONOMER or MetaCyc_GI2F_1628_MONOMER or MetaCyc_GI2F_2292_MONOMER or MetaCyc_GI2F_2293_MONOMER or MetaCyc_GI2F_204_MONOMER or MetaCyc_GI2F_2291_MONOMER

29. Formylmethanofuran:5,6,7,8-tetrahydromethanopterin 5-formyltransferase, EC 2.3.1.101
   H(+) + N-formylmethanofuran(5-) + 5,6,7,8-tetrahydromethanopterin(3-) <-> methanofuranate(4-) + N(5)-formyl-5,6,7,8-tetrahydromethanopterin(3-)  (intracellular)
   Genes: fhcD or MetaCyc_GI2F_2302_MONOMER

30. R08060, EC 1.2.99.5
   N-formylmethanofuran(5-) + H2O <-> methanofuranate(4-) + formate  (intracellular)
   Genes: MPAL_RS01000 or MPAL_RS01030 or MPAL_RS01035 or MPAL_RS01040 or MPAL_RS01045 or MPAL_RS02155 or MPAL_RS07875 or MPAL_RS11165 or MPAL_RS11170 or MPAL_RS11175 or MPAL_RS11180 or MPAL_RS11185 or MPAL_RS11210 or MPAL_RS11215

31. formate:NADP+ oxidoreductase, EC 1.2.1.2, 1.2.1.43
   formate + NADP(+) <-> CO(2) + NADPH  (intracellular)
   Genes: MPAL_RS00990 or fdhF or MPAL_RS02905 or fdhF or MetaCyc_GI2F_199_MONOMER or MetaCyc_GI2F_590_MONOMER or MetaCyc_GI2F_1552_MONOMER

32. 5,10-Methenyltetrahydromethanopterin 10-hydrolase (decyclizing), EC 3.5.4.27
   H2O + 5,10-(methanylylidene)tetrahydromethanopterin(2-) <-> H(+) + N(5)-formyl-5,6,7,8-tetrahydromethanopterin(3-)  (intracellular)
   Genes: mch or MetaCyc_GI2F_2074_MONOMER

33. 5,10-methylenetetrahydromethanopterin:glycine hydroxymethyltransferase, EC 2.1.2.-, 2.1.2.1
   H2O + glycine + 5,10-methylenetetrahydromethanopterin(3-) <-> L-serine + 5,6,7,8-tetrahydromethanopterin(3-)  (intracellular)
   Genes: glyA

34. 5,10-Methylenetetrahydrofolate:glycine hydroxymethyltransferase, EC 2.1.2.1
   (6R)-5,10-methylenetetrahydrofolate + H2O + glycine <-> L-serine + (6S)-5,6,7,8-tetrahydrofolate  (intracellular)
   Genes: glyA or MetaCyc_GI2F_763_MONOMER

35. L-Serine:glyoxylate aminotransferase, EC 2.6.1.45
   L-serine + glyoxylate <-> glycine + 3-hydroxypyruvate  (intracellular)
   Genes: glyA

36. O-phospho-L-serine phosphohydrolase, EC 3.1.3.2, 3.1.3.26, 3.1.3.3, 3.1.3.8
   H2O + O-phospho-L-serine <-> L-serine + phosphate  (intracellular)
   Genes: MetaCyc_GI2F_298_MONOMER

37. R08059, EC 1.5.1.-
   NADPH + 5,10-(methanylylidene)tetrahydromethanopterin(2-) <-> NADP(+) + 5,10-methylenetetrahydromethanopterin(3-)  (intracellular)
   Genes: MPAL_RS01690

38. hydrogen:N5,N10-methenyltetraydromethanopterin oxidoreductase, EC 1.12.98.2, 1.5.99.9
   H(+) + 5,10-methylenetetrahydromethanopterin(3-) <-> 5,10-(methanylylidene)tetrahydromethanopterin(2-) + H2  (intracellular)

39. (2S)-lactyl-2-diphospho-5'-guanosine:7,8-didemethyl-8-hydroxy-5-deazariboflavin lactylphosphotransferase, EC 2.7.8.28
   H(+) + GMP(3-) + F420-0(2-) <-> 7,8-didemethyl-8-hydroxy-5-deazariboflavin + L-lactyl-2-diphospho-5'-guanosine  (intracellular)
   Genes: cofD or MetaCyc_GI2F_2641_MONOMER

40. 4-hydroxyphenylpyruvate:5-amino-6-(D-ribitylamino)uracil 4-hydroxybenzyltransferase, EC 2.5.1.77
   3 H(+) + NH4(+) + 7,8-didemethyl-8-hydroxy-5-deazariboflavin + oxalate(2-) + 2 5'-deoxyadenosine + 2 L-methionine zwitterion <-> H(+) + 3-(4-hydroxyphenyl)pyruvate + 2 S-adenosyl-L-methionine + H2O + 5-amino-6-(D-ribitylamino)uracil  (intracellular)
   Genes: cofG or MetaCyc_GI2F_420_MONOMER

41. GTP:2-phospho-L-lactate guanylyltransferase, EC 2.7.7.68
   H(+) + (2S)-2-phospholactate + GTP <-> diphosphate(3-) + L-lactyl-2-diphospho-5'-guanosine  (intracellular)
   Genes: cofC or MetaCyc_GI2F_438_MONOMER

42. Acetate:CoA ligase (AMP-forming), EC 6.2.1.1
   diphosphate(3-) + AMP + acetyl-CoA(4-) <-> CoA + acetate + ATP  (intracellular)
   Genes: acs or acs or MPAL_RS09140 or MPAL_RS09145 or MetaCyc_GI2F_503_MONOMER or MetaCyc_GI2F_1358_MONOMER

43. ATP:acetate phosphotransferase, EC 2.7.2.1, 2.7.2.15
   acetyl phosphate(2-) + ADP <-> acetate + ATP  (intracellular)

44. acetyl-CoA:phosphate acetyltransferase, EC 2.3.1.8
   CoA + acetyl phosphate(2-) <-> acetyl-CoA(4-) + phosphate  (intracellular)

45. 3-Phosphoserine:2-oxoglutarate aminotransferase, EC 2.6.1.52
   2-oxoglutarate + O-phospho-L-serine <-> 3-phospho-hydroxypyruvate + L-glutamate  (intracellular)

Subsystem: Methane metabolism